A KEGG organism pathway
Organism: Acidianus sp. HS-5 (Prokaryotes > Archaea > Thermoproteota > Acidianus) (part 5 of 5)
Projected from a reference pathway through KEGG orthologs, so not all of it need apply to this organism.

## Further reactions
  Adenylyl sulfate <=> P1,P4-Bis(5'-adenosyl)tetraphosphate. Adenylyl sulfate + ATP <=> Sulfate + P1,P4-Bis(5'-adenosyl)tetraphosphate (R01618, EC 2.7.7.53). Catalysed by ATP adenylyltransferase: HS5_21450.
  P1,P4-Bis(5'-adenosyl)tetraphosphate <=> ADP. ADP + ATP <=> Orthophosphate + P1,P4-Bis(5'-adenosyl)tetraphosphate (R00126, EC 2.7.7.53). Catalysed by ATP adenylyltransferase: HS5_21450.
  ATP <=> 3',5'-Cyclic AMP. ATP <=> 3',5'-Cyclic AMP + Diphosphate (R00089, EC 4.6.1.1). Catalysed by adenylate cyclase, class 2: HS5_21490.
  3',5'-Cyclic AMP <=> AMP. 3',5'-Cyclic AMP + H2O <=> AMP (R00191, EC 3.1.4.17). Catalysed by 3',5'-cyclic-nucleotide phosphodiesterase: HS5_09220.
  dATP <=> dADP. dATP + Pyruvate <=> dADP + Phosphoenolpyruvate (R01138, EC 2.7.1.40). Catalysed by pyruvate kinase: HS5_10760.
  dADP <=> dAMP. ATP + dAMP <=> ADP + dADP (R01547, EC 2.7.4.3). Catalysed by adenylate kinase: HS5_22430; adenylate kinase: HS5_23490.
  Hydrogen sulfide <=> Sulfur. Hydrogen sulfide + NAD+ <=> Sulfur + NADH + H+ (R10419, EC 1.8.1.18). Catalysed by CoA-dependent NAD(P)H sulfur oxidoreductase: HS5_18540.
  Sulfur <=> Hydrogen sulfide. 4 Sulfur + 4 H2O + Oxygen <=> 2 Hydrogen sulfide + 2 Sulfite (R07365, EC 1.13.11.55). Catalysed by sulfur oxygenase/reductase: HS5_13850.
  Hydrogen sulfide <=> Sulfur. Hydrogen sulfide + NADP+ <=> Sulfur + NADPH + H+ (R10438, EC 1.8.1.18). Catalysed by CoA-dependent NAD(P)H sulfur oxidoreductase: HS5_18540.
  Cob(I)yrinate a,c diamide <=> Adenosyl cobyrinate a,c diamide. Cob(I)yrinate a,c diamide + ATP <=> Adenosyl cobyrinate a,c diamide + Triphosphate (R05220, EC 2.5.1.17). Catalysed by cob(I)alamin adenosyltransferase: HS5_25500, HS5_26620.
  2-Oxobutanoate <=> Propanoyl-CoA. 2 Oxidized ferredoxin + 2-Oxobutanoate + CoA <=> 2 Reduced ferredoxin + Propanoyl-CoA + CO2 + 2 H+ (R01199, EC 1.2.7.1). Catalysed by pyruvate ferredoxin oxidoreductase alpha subunit: HS5_04920, HS5_07360; pyruvate ferredoxin oxidoreductase beta subunit: HS5_04910, HS5_07350; pyruvate ferredoxin oxidoreductase delta subunit: HS5_04930, HS5_07370; pyruvate ferredoxin oxidoreductase gamma subunit: HS5_04940, HS5_07380.
  D-Fructose 1-phosphate <=> Glycerone phosphate. D-Fructose 1-phosphate <=> Glycerone phosphate + D-Glyceraldehyde (R02568, EC 4.1.2.13). Catalysed by fructose 1,6-bisphosphate aldolase/phosphatase: HS5_21650; fructose-bisphosphate aldolase, class I: HS5_24710.
  alpha-D-Glucose <=> beta-D-Glucose (R01602, EC 5.1.3.3). Catalysed by aldose 1-epimerase: HS5_06730.
  alpha-D-Glucose <=> Dextrin. Dextrin + H2O <=> D-Glucose + Dextrin (R01791, EC 3.2.1.3). Catalysed by glucoamylase: HS5_15420, HS5_23170.
  Cytidine <=> Uridine. Cytidine + H2O <=> Uridine + Ammonia (R01878, EC 3.5.4.5). Catalysed by cytidine deaminase: HS5_21290.
  Uracil <=> Cytosine. Cytosine + H2O <=> Uracil + Ammonia (R00974, EC 3.5.4.1). Catalysed by cytosine/creatinine deaminase: HS5_17570, HS5_17730, HS5_17770.
  CDP <=> CMP. ATP + CMP <=> ADP + CDP (R00512, EC 2.7.4.25). Catalysed by CMP/dCMP kinase: HS5_22450.
  dCTP <=> dUTP. dCTP + H2O <=> dUTP + Ammonia (R02325, EC 3.5.4.13). Catalysed by dCTP deaminase: HS5_09460, HS5_19880.
  dUDP <=> dUMP. ATP + dUMP <=> ADP + dUDP (R02098, EC 2.7.4.9). Catalysed by dTMP kinase: HS5_18180, HS5_18190, HS5_18970.
  L-Serine <=> 5,10-Methylenetetrahydromethanopterin. L-Serine + 5,6,7,8-Tetrahydromethanopterin <=> 5,10-Methylenetetrahydromethanopterin + Glycine + H2O (R09099, EC 2.1.2.1). Catalysed by glycine hydroxymethyltransferase: HS5_27070.
  Heme <=> Heme O. Heme + H2O + trans,trans-Farnesyl diphosphate <=> Heme O + Diphosphate (R07411, EC 2.5.1.141). Catalysed by heme o synthase: HS5_24880.
  Hydroxyproline <=> L-1-Pyrroline-3-hydroxy-5-carboxylate. Hydroxyproline + NAD+ <=> L-1-Pyrroline-3-hydroxy-5-carboxylate + NADH + H+ (R03291, EC 1.5.1.2). Catalysed by pyrroline-5-carboxylate reductase: HS5_18120.
  Hydroxyproline <=> L-1-Pyrroline-3-hydroxy-5-carboxylate. Hydroxyproline + NADP+ <=> L-1-Pyrroline-3-hydroxy-5-carboxylate + NADPH + H+ (R03293, EC 1.5.1.2). Catalysed by pyrroline-5-carboxylate reductase: HS5_18120.
  alpha-D-Ribose 1-phosphate <=> D-Ribose 5-phosphate (R01057, EC 5.4.2.2). Catalysed by phosphomannomutase / phosphoglucomutase: HS5_20050.
  UMP <=> Uracil. UMP + Diphosphate <=> Uracil + 5-Phospho-alpha-D-ribose 1-diphosphate (R00966, EC 2.4.2.9). Catalysed by uracil phosphoribosyltransferase: HS5_21280.
  Riboflavin <=> FMN. CTP + Riboflavin <=> CDP + FMN (R08574, EC 2.7.1.161). Catalysed by riboflavin kinase, archaea type: HS5_28140.
  Thiamin diphosphate <=> Thiamin monophosphate. Thiamin diphosphate + H2O <=> Thiamin monophosphate + Orthophosphate (R00615, EC 3.6.1.15). Catalysed by nucleoside-triphosphatase: HS5_15450.
  Thiamin diphosphate <=> Thiamin triphosphate. Thiamin diphosphate + ADP <=> Thiamin triphosphate + AMP (R11319, EC 2.7.4.3). Catalysed by adenylate kinase: HS5_22430.
  Inositol 1-phosphate <=> myo-Inositol. Inositol 1-phosphate + H2O <=> myo-Inositol + Orthophosphate (R01185, EC 3.1.3.25). Catalysed by myo-inositol-1(or 4)-monophosphatase: HS5_10220.
  Menaquinone <=> Menaquinol. Menaquinone + H+ + NADH <=> Menaquinol + NAD+ (R02964, EC 1.6.5.2). Catalysed by NAD(P)H dehydrogenase (quinone): HS5_05140.
  2-Polyprenyl-6-methoxy-1,4-benzoquinone <=> 2-Polyprenyl-3-methyl-6-methoxy-1,4-benzoquinone. 2-Polyprenyl-6-methoxy-1,4-benzoquinone + S-Adenosyl-L-methionine <=> 2-Polyprenyl-3-methyl-6-methoxy-1,4-benzoquinone + S-Adenosyl-L-homocysteine (R08774). Catalysed by demethylmenaquinone methyltransferase / 2-methoxy-6-polyprenyl-1,4-benzoquinol methylase: HS5_15230.
  Links Ubiquinol and Ubiquinone. 2 Ubiquinol + Oxygen + 4 H+ <=> 2 Ubiquinone + 2 H2O + 4 H+ (R11325, EC 7.1.1.7). Catalysed by cytochrome bd ubiquinol oxidase subunit I: HS5_07200.
  Sucrose <=> D-Glucose + D-Fructose. Sucrose + H2O <=> D-Fructose + D-Glucose (R00801, EC 3.2.1.20). Catalysed by alpha-glucosidase: HS5_02020.
  D-Glucose + ADP-glucose <=> alpha,alpha-Trehalose. ADP-glucose + D-Glucose <=> alpha,alpha-Trehalose + ADP (R08946, EC 2.4.1.245). Catalysed by trehalose synthase: HS5_12860.
  alpha,alpha-Trehalose <=> D-Glucose. alpha,alpha-Trehalose + H2O <=> 2 D-Glucose (R00010, EC 3.2.1.28). Catalysed by alpha,alpha-trehalase: HS5_15460.
  UDP-glucose <=> alpha,alpha-Trehalose. UDP-glucose + D-Glucose <=> alpha,alpha-Trehalose + UDP (R11306, EC 2.4.1.245). Catalysed by trehalose synthase: HS5_12860.
  O-Succinyl-L-homoserine <=> 2-Oxobutanoate. O-Succinyl-L-homoserine + H2O <=> 2-Oxobutanoate + Succinate + Ammonia (R00999, EC 2.5.1.48). Catalysed by cystathionine gamma-synthase: HS5_09790.
  O-Succinyl-L-homoserine <=> L-Homocysteine. O-Succinyl-L-homoserine + Hydrogen sulfide <=> L-Homocysteine + Succinate (R01288, EC 2.5.1.48). Catalysed by cystathionine gamma-synthase: HS5_09790.
  Nicotinate D-ribonucleotide <=> Nicotinate. Nicotinate D-ribonucleotide + Diphosphate + ADP + Orthophosphate <=> Nicotinate + 5-Phospho-alpha-D-ribose 1-diphosphate + ATP + H2O + H+ (R01724, EC 6.3.4.21). Catalysed by nicotinate phosphoribosyltransferase: HS5_26850.
  NAD+ <=> NADP+. ATP + NAD+ <=> ADP + NADP+ (R00104, EC 2.7.1.23). Catalysed by NAD+ kinase: HS5_12240.
  NAD+ <=> Nicotinamide. NAD+ + Histone N6-acetyl-L-lysine + H2O <=> Nicotinamide + Histone-L-lysine + O-Acetyl-ADP-ribose + H+ (R10633, EC 2.3.1.286). Catalysed by NAD-dependent protein deacetylase/lipoamidase: HS5_06890.
  NAD+ <=> Nicotinamide. NAD+ + Protein N6-acetyl-L-lysine + H2O <=> Nicotinamide + Protein lysine + O-Acetyl-ADP-ribose + H+ (R10634, EC 2.3.1.286). Catalysed by NAD-dependent protein deacetylase/lipoamidase: HS5_06890.
  dGDP <=> dGTP. dGTP + Pyruvate <=> dGDP + Phosphoenolpyruvate (R01858, EC 2.7.1.40). Catalysed by pyruvate kinase: HS5_10760.
  dCDP <=> dCMP. ATP + dCMP <=> ADP + dCDP (R01665, EC 2.7.4.25). Catalysed by CMP/dCMP kinase: HS5_22450.
  Formate <=> CO2. Formate + NAD+ <=> H+ + CO2 + NADH (R00519, EC 1.17.1.9). Catalysed by formate dehydrogenase major subunit: HS5_04320, HS5_08340.
  L-Citrulline <=> L-Arginine. L-Arginine + H2O <=> L-Citrulline + Ammonia (R00552, EC 3.5.3.6). Catalysed by arginine deiminase: arcA1 (HS5_00250).
  Indole <=> L-Tryptophan. L-Serine + Indole <=> L-Tryptophan + H2O (R00674, EC 4.2.1.20). Catalysed by tryptophan synthase alpha chain: HS5_27650; tryptophan synthase beta chain: HS5_24180, HS5_27660.
  D-Glucono-1,5-lactone <=> D-Glucose. D-Glucose + NADP+ <=> D-Glucono-1,5-lactone + NADPH + H+ (R07147, EC 1.1.1.359). Catalysed by aldose 1-dehydrogenase [NAD(P)+]: HS5_08840.
  Thiamine <=> 5-(2-Hydroxyethyl)-4-methylthiazole + 4-Amino-5-hydroxymethyl-2-methylpyrimidine. Thiamine + H2O <=> 4-Amino-5-hydroxymethyl-2-methylpyrimidine + 5-(2-Hydroxyethyl)-4-methylthiazole + H+ (R02133, EC 3.5.99.2). Catalysed by thiaminase (transcriptional activator TenA): HS5_09140, HS5_12750.
  4-Amino-5-aminomethyl-2-methylpyrimidine <=> 4-Amino-5-hydroxymethyl-2-methylpyrimidine. 4-Amino-5-aminomethyl-2-methylpyrimidine + H2O <=> 4-Amino-5-hydroxymethyl-2-methylpyrimidine + Ammonia (R09993, EC 3.5.99.2). Catalysed by thiaminase (transcriptional activator TenA): HS5_09140, HS5_12750.
  Biotin <=> Biotinyl-5'-AMP. ATP + Biotin <=> Diphosphate + Biotinyl-5'-AMP (R01074, EC 6.3.4.15). Catalysed by BirA family transcriptional regulator, biotin operon repressor / biotin---[acetyl-CoA-carboxylase] ligase: HS5_19070.
  Biotinyl-5'-AMP <=> Holo-[carboxylase]. Biotinyl-5'-AMP + Apo-[carboxylase] <=> AMP + Holo-[carboxylase] (R05145, EC 6.3.4.15). Catalysed by BirA family transcriptional regulator, biotin operon repressor / biotin---[acetyl-CoA-carboxylase] ligase: HS5_19070.
  Urea <=> HCO3-. Urea + 2 H2O <=> HCO3- + 2 Ammonia (R13420, EC 3.5.1.5). Catalysed by urease subunit alpha: HS5_17610; urease subunit gamma/beta: HS5_17600.
  HCO3- <=> CO2. HCO3- + H+ <=> CO2 + H2O (R10092, EC 4.2.1.1). Catalysed by carbonic anhydrase: HS5_01580.
  Starch <=> alpha-D-Glucose. Starch + H2O <=> D-Glucose + Starch (R01790, EC 3.2.1.3). Catalysed by glucoamylase: HS5_15420, HS5_23170.
  Starch <=> Dextrin. Starch <=> Dextrin + Maltose (R02112, EC 3.2.1.1). Catalysed by alpha-amylase: HS5_10830.
  Maltodextrin <=> Maltose. Maltodextrin + H2O <=> Maltose (R11262, EC 3.2.1.1). Catalysed by alpha-amylase: HS5_10830.
  Maltose <=> D-Glucose. Maltose + H2O <=> 2 D-Glucose (R00028, EC 3.2.1.20). Catalysed by alpha-glucosidase: HS5_02020.
  S-Adenosyl-L-homocysteine <=> S-Inosyl-L-homocysteine. S-Adenosyl-L-homocysteine + H2O <=> S-Inosyl-L-homocysteine + Ammonia (R00193, EC 3.5.4.28). Catalysed by 5-methylthioadenosine/S-adenosylhomocysteine deaminase: HS5_19230.
  4a-Hydroxytetrahydrobiopterin <=> Dihydrobiopterin. 4a-Hydroxytetrahydrobiopterin <=> Dihydrobiopterin + H2O (R04734, EC 4.2.1.96). Catalysed by 4a-hydroxytetrahydrobiopterin dehydratase: HS5_12580.
  (2R)-3-Sulfolactate <=> Pyruvate. (2R)-3-Sulfolactate <=> Pyruvate + HSO3- (R07633, EC 4.4.1.24). Catalysed by (2R)-sulfolactate sulfo-lyase subunit alpha: HS5_05250; (2R)-sulfolactate sulfo-lyase subunit beta: HS5_05260.
  Reduced FMN <=> Dimethylbenzimidazole. Reduced FMN + Oxygen <=> Dimethylbenzimidazole + D-Erythrose 4-phosphate + H2O (R09083, EC 1.13.11.79). Catalysed by 5,6-dimethylbenzimidazole synthase: HS5_08960.
  Reduced FMN <=> Prenylated FMNH2. Dimethylallyl phosphate + Reduced FMN <=> Prenylated FMNH2 + Orthophosphate (R11225, EC 2.5.1.129). Catalysed by flavin prenyltransferase: HS5_20650.
  Molybdoenzyme molybdenum cofactor <=> Guanylyl molybdenum cofactor. Molybdoenzyme molybdenum cofactor + GTP <=> Guanylyl molybdenum cofactor + Diphosphate (R11581, EC 2.7.7.77). Catalysed by molybdenum cofactor guanylyltransferase: HS5_19200.
  Molybdoenzyme molybdenum cofactor <=> Cytidylyl molybdenum cofactor. Molybdoenzyme molybdenum cofactor + CTP <=> Cytidylyl molybdenum cofactor + Diphosphate (R11582, EC 2.7.7.76). Catalysed by molybdenum cofactor cytidylyltransferase: HS5_10340.
  Propanoate <=> Propanoyl-CoA. ATP + Propanoate + CoA <=> ADP + Orthophosphate + Propanoyl-CoA (R00920, EC 6.2.1.13). Catalysed by acetate---CoA ligase (ADP-forming): HS5_08780.
  Propanoate <=> Propanoyl-CoA. ATP + Propanoate + CoA <=> AMP + Diphosphate + Propanoyl-CoA (R00925, EC 6.2.1.1). Catalysed by acetyl-CoA synthetase: HS5_01170, HS5_04990, HS5_05010, HS5_17150, HS5_23980.
  myo-Inositol 4-phosphate <=> myo-Inositol. myo-Inositol 4-phosphate + H2O <=> myo-Inositol + Orthophosphate (R01186, EC 3.1.3.25). Catalysed by myo-inositol-1(or 4)-monophosphatase: HS5_10220.
  Creatinine <=> N-Methylhydantoin. Creatinine + H2O <=> N-Methylhydantoin + Ammonia (R02922, EC 3.5.4.21). Catalysed by cytosine/creatinine deaminase: HS5_17570, HS5_17730, HS5_17770.
  N-Methylhydantoin <=> N-Carbamoylsarcosine. ATP + N-Methylhydantoin + 2 H2O <=> ADP + Orthophosphate + N-Carbamoylsarcosine (R03187, EC 3.5.2.14). Catalysed by N-methylhydantoinase A: HS5_13750; N-methylhydantoinase B: HS5_13740.
  Lactose <=> alpha-D-Glucose + D-Galactose. Lactose + H2O <=> alpha-D-Glucose + D-Galactose (R01678, EC 3.2.1.23). Catalysed by beta-galactosidase: HS5_15690.
  sn-Glycerol 3-phosphate <=> Glycerone phosphate. sn-Glycerol 3-phosphate + FAD <=> Glycerone phosphate + FADH2 (R00848, EC 1.1.5.3). Catalysed by glycerol-3-phosphate dehydrogenase subunit C: HS5_24380.
  [Glycine cleavage system H]-N6-octanoyl-L-lysine <=> Dihydrolipoylprotein (R12691). Catalysed by lipoyl synthase: HS5_20140; lipoyl synthase: HS5_20150.
  D-Glucose 6-phosphate <=> D-Fructose 6-phosphate (R00771, EC 5.3.1.9). Catalysed by glucose/mannose-6-phosphate isomerase: HS5_18560.
  D-Glucose 6-phosphate <=> 1D-myo-Inositol 3-phosphate (R07324, EC 5.5.1.4). Catalysed by myo-inositol-1-phosphate synthase: HS5_25850, HS5_27680.
  Lactosylceramide <=> Glucosylceramide. Lactosylceramide + H2O <=> Glucosylceramide + D-Galactose (R03355, EC 3.2.1.23). Catalysed by beta-galactosidase: HS5_15690.
  Glutathione <=> Cys-Gly. Glutathione + H2O <=> Cys-Gly + L-Glutamate (R00494, EC 3.4.19.13). Catalysed by gamma-glutamyltranspeptidase / glutathione hydrolase: HS5_24750.
  Cys-Gly <=> Glycine + L-Cysteine. Cys-Gly + H2O <=> L-Cysteine + Glycine (R00899, EC 3.4.11.2). Catalysed by aminopeptidase N: HS5_07290.
  Glutathione <=> (5-L-Glutamyl)-L-amino acid. Glutathione + L-Amino acid <=> Cys-Gly + (5-L-Glutamyl)-L-amino acid (R01262, EC 2.3.2.2). Catalysed by gamma-glutamyltranspeptidase / glutathione hydrolase: HS5_24750.
  R-S-Glutathione <=> R-S-Cysteinylglycine. R-S-Glutathione + H2O <=> R-S-Cysteinylglycine + L-Glutamate (R03916, EC 2.3.2.2). Catalysed by gamma-glutamyltranspeptidase / glutathione hydrolase: HS5_24750.
  R-S-Cysteinylglycine <=> S-Substituted L-cysteine. R-S-Cysteinylglycine + H2O <=> S-Substituted L-cysteine + Glycine (R04951, EC 3.4.11.2). Catalysed by aminopeptidase N: HS5_07290.
  L-Asparagine <=> L-Aspartate. L-Asparagine + H2O <=> L-Aspartate + Ammonia (R00485, EC 3.5.1.1). Catalysed by L-asparaginase / beta-aspartyl-peptidase: HS5_09610.
  ITP <=> IDP. ITP + H2O <=> IDP + Orthophosphate (R00719, EC 3.6.1.73). Catalysed by inosine/xanthosine triphosphatase: HS5_12100, HS5_27270.
  ITP <=> IMP. ITP + H2O <=> IMP + Diphosphate (R00720, EC 3.6.1.66). Catalysed by XTP/dITP diphosphohydrolase: HS5_20710.
  ITP <=> IDP. ATP + IDP <=> ADP + ITP (R00722, EC 2.7.4.6). Catalysed by nucleoside-diphosphate kinase: HS5_21260.
  D-Sorbitol <=> D-Fructose. D-Sorbitol + NAD+ <=> D-Fructose + NADH + H+ (R00875, EC 1.1.1.14). Catalysed by L-iditol 2-dehydrogenase: HS5_24600.
  Dolichyl phosphate D-mannose <=> GDP-mannose + Dolichyl phosphate. GDP-mannose + Dolichyl phosphate <=> GDP + Dolichyl phosphate D-mannose (R01009, EC 2.4.1.83). Catalysed by dolichol-phosphate mannosyltransferase: HS5_24560.
  D-Ribose <=> D-Ribose 5-phosphate. ATP + D-Ribose <=> ADP + D-Ribose 5-phosphate (R01051, EC 2.7.1.15). Catalysed by ribokinase: HS5_10500, HS5_24460.
  ADP-ribose <=> D-Ribose 5-phosphate. ADP-ribose + H2O <=> AMP + D-Ribose 5-phosphate (R01054, EC 3.6.1.13, 3.6.1.-). Catalysed by ADP-ribose diphosphatase: HS5_12390.
  5-Methylcytosine <=> Thymine. 5-Methylcytosine + H2O <=> Thymine + Ammonia (R01411, EC 3.5.4.1). Catalysed by cytosine/creatinine deaminase: HS5_17570, HS5_17730, HS5_17770.
  2-Dehydro-3-deoxy-D-xylonate <=> D-Arabinonate. D-Arabinonate <=> 2-Dehydro-3-deoxy-D-xylonate + H2O (R03032, EC 4.2.1.5). Catalysed by D-arabinonate dehydratase: HS5_17220.
  Cob(I)alamin <=> Cobamide coenzyme. ATP + Cob(I)alamin <=> Triphosphate + Cobamide coenzyme (R01492, EC 2.5.1.17). Catalysed by cob(I)alamin adenosyltransferase: HS5_25500, HS5_26620.
  O-Acetyl-L-homoserine <=> L-Homocysteine. O-Acetyl-L-homoserine + Thiosulfate + Thioredoxin + H+ <=> L-Homocysteine + Sulfite + Thioredoxin disulfide + Acetate (R02026). Catalysed by cystathionine gamma-synthase: HS5_09790.
  Nicotinamide D-ribonucleotide <=> NAD+. ATP + Nicotinamide D-ribonucleotide <=> Diphosphate + NAD+ (R00137, EC 2.7.7.1). Catalysed by nicotinamide-nucleotide adenylyltransferase: HS5_21510.
  Deoxycytidine <=> Deoxyuridine. Deoxycytidine + H2O <=> Deoxyuridine + Ammonia (R02485, EC 3.5.4.5). Catalysed by cytidine deaminase: HS5_21290.
  beta-D-Fructose 6-phosphate <=> alpha-D-Glucose 6-phosphate. alpha-D-Glucose 6-phosphate <=> beta-D-Fructose 6-phosphate (R02740, EC 5.3.1.9). Catalysed by glucose/mannose-6-phosphate isomerase: HS5_18560.
  2-Deoxy-D-ribose 5-phosphate <=> Deoxyribose. 2-Deoxy-D-ribose 5-phosphate + ADP <=> Deoxyribose + ATP (R02750, EC 2.7.1.15). Catalysed by ribokinase: HS5_10500, HS5_24460.
  3-Oxoacyl-[acyl-carrier protein] <=> (3R)-3-Hydroxyacyl-[acyl-carrier protein]. (3R)-3-Hydroxyacyl-[acyl-carrier protein] + NADP+ <=> 3-Oxoacyl-[acyl-carrier protein] + NADPH + H+ (R02767, EC 1.1.1.100). Catalysed by 3-oxoacyl-[acyl-carrier protein] reductase: fabG_3, HS5_17240, HS5_18630, HS5_28380.
  XTP <=> Xanthosine 5'-phosphate. XTP + H2O <=> Xanthosine 5'-phosphate + Diphosphate (R02720, EC 3.6.1.66). Catalysed by XTP/dITP diphosphohydrolase: HS5_20710.
  Vinylacetyl-CoA <=> Crotonoyl-CoA (R03031, EC 5.3.3.3). Catalysed by 4-hydroxybutyryl-CoA dehydratase / vinylacetyl-CoA-Delta-isomerase: HS5_08570.
  O-Acetyl-L-homoserine <=> L-Cystathionine. O-Acetyl-L-homoserine + L-Cysteine <=> L-Cystathionine + Acetate (R03217, EC 2.5.1.48). Catalysed by cystathionine gamma-synthase: HS5_09790.
  3-Hydroxyphenylacetate <=> 3,4-Dihydroxyphenylacetate. 3-Hydroxyphenylacetate + Oxygen + NADH + H+ <=> 3,4-Dihydroxyphenylacetate + NAD+ + H2O (R03299, EC 1.14.14.9). Catalysed by 4-hydroxyphenylacetate 3-monooxygenase: HS5_11710.
  Carbamate <=> Carbamoyl phosphate. ATP + Carbamate <=> ADP + Carbamoyl phosphate (R01395, EC 6.3.5.5). Catalysed by carbamoyl-phosphate synthase large subunit: HS5_25010; carbamoyl-phosphate synthase small subunit: HS5_25020.
  L-Selenocysteine <=> L-Alanine + Hydrogen selenide. L-Selenocysteine + Reduced acceptor <=> Hydrogen selenide + L-Alanine + Acceptor (R03599, EC 4.4.1.16). Catalysed by cysteine desulfurase / selenocysteine lyase: HS5_12270.
  Phylloquinone <=> Phylloquinol. Phylloquinone + NADH + H+ <=> Phylloquinol + NAD+ (R03816, EC 1.6.5.2). Catalysed by NAD(P)H dehydrogenase (quinone): HS5_05140.
  Glutaminyl-tRNA <=> L-Glutamyl-tRNA(Gln). Glutaminyl-tRNA + L-Glutamate + Orthophosphate + ADP <=> L-Glutamyl-tRNA(Gln) + L-Glutamine + ATP + H2O (R03905, EC 6.3.5.7). Catalysed by aspartyl-tRNA(Asn)/glutamyl-tRNA(Gln) amidotransferase subunit A: HS5_11850, HS5_28160; aspartyl-tRNA(Asn)/glutamyl-tRNA(Gln) amidotransferase subunit B: HS5_21300; aspartyl-tRNA(Asn)/glutamyl-tRNA(Gln) amidotransferase subunit C: HS5_28170; glutamyl-tRNA(Gln) amidotransferase subunit E: HS5_27960; glutamyl-tRNA(Gln) amidotransferase subunit D: HS5_27970.
  2-Hydroxyglutarate <=> 2-Hydroxyglutaryl-CoA. Acetyl-CoA + 2-Hydroxyglutarate <=> Acetate + 2-Hydroxyglutaryl-CoA (R04000, EC 2.8.3.12). Catalysed by glutaconate CoA-transferase, subunit A: HS5_22960; glutaconate CoA-transferase, subunit B: HS5_22970.
  3-Hydroxyisovaleryl-CoA <=> 3-Methylcrotonyl-CoA. 3-Hydroxyisovaleryl-CoA <=> 3-Methylcrotonyl-CoA + H2O (R04137, EC 4.2.1.17). Catalysed by enoyl-CoA hydratase: HS5_23710.
  (2S,3S)-3-Hydroxy-2-methylbutanoyl-CoA <=> 2-Methylbut-2-enoyl-CoA. (2S,3S)-3-Hydroxy-2-methylbutanoyl-CoA <=> 2-Methylbut-2-enoyl-CoA + H2O (R04204, EC 4.2.1.17). Catalysed by enoyl-CoA hydratase: HS5_23710.
  2-Methylbut-2-enoyl-CoA <=> (S)-2-Methylbutanoyl-CoA. (S)-2-Methylbutanoyl-CoA + Acceptor <=> 2-Methylbut-2-enoyl-CoA + Reduced acceptor (R03172, EC 1.3.8.1, 1.3.8.7). Catalysed by butyryl-CoA dehydrogenase: HS5_18470; acyl-CoA dehydrogenase: HS5_15960.
  Phenylpropanoate <=> cis-3-(Carboxy-ethyl)-3,5-cyclo-hexadiene-1,2-diol. Phenylpropanoate + Oxygen + NADH + H+ <=> cis-3-(Carboxy-ethyl)-3,5-cyclo-hexadiene-1,2-diol + NAD+ (R06782, EC 1.14.12.19). Catalysed by 3-phenylpropionate/trans-cinnamate dioxygenase ferredoxin component: HS5_07610.
  L-Selenocysteine <=> L-Selenocystathionine. O-Phosphorylhomoserine + L-Selenocysteine <=> L-Selenocystathionine + Orthophosphate (R04944, EC 2.5.1.48). Catalysed by cystathionine gamma-synthase: HS5_09790.
  Selenohomocysteine <=> L-Selenomethionine. Selenohomocysteine + 5-Methyltetrahydropteroyltri-L-glutamate <=> L-Selenomethionine + Tetrahydropteroyltri-L-glutamate (R09365, EC 2.1.1.14). Catalysed by 5-methyltetrahydropteroyltriglutamate--homocysteine methyltransferase: HS5_20930, HS5_20940.
  L-Selenomethionine <=> Selenomethionyl-tRNA(Met). ATP + L-Selenomethionine + tRNA(Met) <=> AMP + Diphosphate + Selenomethionyl-tRNA(Met) (R04773, EC 6.1.1.10). Catalysed by methionyl-tRNA synthetase: HS5_25770.
  L-Selenocysteine <=> L-Selenocystathionine. O-Succinyl-L-homoserine + L-Selenocysteine <=> L-Selenocystathionine + Succinate (R04946, EC 2.5.1.48). Catalysed by cystathionine gamma-synthase: HS5_09790.
  Chloroacetic acid <=> Glycolate. Chloroacetic acid + H2O <=> Glycolate + Hydrochloric acid (R05287, EC 3.8.1.2). Catalysed by 2-haloacid dehalogenase: HS5_18300.
  cis-2-Chloro-4-carboxymethylenebut-2-en-1,4-olide <=> 2-Chloromaleylacetate. cis-2-Chloro-4-carboxymethylenebut-2-en-1,4-olide + H2O <=> 2-Chloromaleylacetate (R05511, EC 3.1.1.45). Catalysed by carboxymethylenebutenolidase: HS5_11690.
  Cobalt-precorrin 3 <=> Cobalt-precorrin 4. Cobalt-precorrin 3 + S-Adenosyl-L-methionine <=> Cobalt-precorrin 4 + S-Adenosyl-L-homocysteine (R05809, EC 2.1.1.131). Catalysed by precorrin-3B C17-methyltransferase / cobalt-factor III methyltransferase: HS5_08250.
  (R)-Lipoate <=> Lipoyl-AMP. ATP + (R)-Lipoate <=> Diphosphate + Lipoyl-AMP (R07770, EC 6.3.1.20). Catalysed by lipoate---protein ligase: HS5_01460, HS5_14410, HS5_16980, HS5_20130.
  4-Fluoromuconolactone <=> 2-Maleylacetate. 4-Fluoromuconolactone + H2O <=> 2-Maleylacetate + Hydrofluoric acid (R08121, EC 3.1.1.45). Catalysed by carboxymethylenebutenolidase: HS5_11690.
  (R)-Lipoate <=> Enzyme N6-(lipoyl)lysine. ATP + (R)-Lipoate + [Lipoyl-carrier protein]-L-lysine <=> Protein N6-(lipoyl)lysine + AMP + Diphosphate (R11143, EC 6.3.1.20). Catalysed by lipoate---protein ligase: HS5_01460, HS5_14410, HS5_16980, HS5_20130.
  (R)-Lipoate <=> Lipoylprotein. ATP + (R)-Lipoate + Glycine cleavage system H <=> Lipoylprotein + AMP + Diphosphate (R12433, EC 6.3.1.20). Catalysed by lipoate---protein ligase: HS5_01460, HS5_14410, HS5_16980, HS5_20130.
  Dihydrolipoate <=> Dihydrolipoyl-AMP. ATP + Dihydrolipoate <=> Dihydrolipoyl-AMP + Diphosphate (R12434). Catalysed by lipoate---protein ligase: HS5_01460, HS5_14410, HS5_16980, HS5_20130.

## Other genes on the map
  HS5_09440: plasma-membrane proton-efflux P-type ATPase [K01535; EC 7.1.2.1]
  HS5_25730: ATP synthase subunit A [K02117; EC 7.1.2.2, 7.2.2.1]
  HS5_25720: V-type ATP synthase subunit B [K02118]
  HS5_25710: V-type ATP synthase subunit D [K02120]
  HS5_25740: hypothetical protein [K02121]
  HS5_25750: ATP synthase subunit F [K02122]
  HS5_25760: ATP synthase subunit I [K02123]
  HS5_25690: ATP synthase subunit K [K02124]
  HS5_05610: heme/copper-type cytochrome/quinol oxidase subunit 2 [K02275; EC 7.1.1.9]
  HS5_00930: FAD-dependent oxidoreductase [K03885; EC 1.6.5.9]
  HS5_04890: FAD-dependent oxidoreductase [K03885; EC 1.6.5.9]
  HS5_13660: quinol oxidase [K16936; EC 1.8.5.2]
  HS5_15220: hypothetical protein [K16936; EC 1.8.5.2]
  HS5_13670: quinol oxidase [K16937; EC 1.8.5.2]
  HS5_15210: quinol oxidase [K16937; EC 1.8.5.2]
  HS5_16080: cytochrome b [K24008]
  HS5_06620: cytochrome b6 [K24009; EC 7.1.1.4]
  HS5_16070: cytochrome b6 [K24009; EC 7.1.1.4]
  HS5_06630: quinol oxidase polypeptide II [K24010; EC 7.1.1.4]
  HS5_16060: quinol oxidase subunit 2 [K24010; EC 7.1.1.4]

Name of this pathway: Metabolic pathways - Acidianus sp. HS-5
KEGG pathway acih01100

## Modules complete in this genome
  Tryptophan biosynthesis, chorismate => tryptophan (M00023)
  C10-C20 isoprenoid biosynthesis, bacteria (M00364)
  C10-C20 isoprenoid biosynthesis, archaea (M00365)
  Lysine biosynthesis, mediated by LysW, 2-aminoadipate => lysine (M00031)
  Adenine ribonucleotide biosynthesis, IMP => ADP,ATP (M00049)
  De novo pyrimidine biosynthesis, glutamine (+ PRPP) => UMP (M00051)
  Pyrimidine ribonucleotide biosynthesis, UMP => UDP/UTP,CDP/CTP (M00052)
  Non-phosphorylative Entner-Doudoroff pathway, gluconate/galactonate => glycerate (M00309)
  beta-Oxidation, acyl-CoA synthesis (M00086)
  Succinate dehydrogenase, prokaryotes (M00149)
  Citrate cycle, first carbon oxidation, oxaloacetate => 2-oxoglutarate (M00010)
  Citrate cycle, second carbon oxidation, 2-oxoglutarate => oxaloacetate (M00011)
  Glycolysis, core module involving three-carbon compounds (M00002)
  PRPP biosynthesis, ribose-5P => PRPP (M00005)
  Hydroxypropionate-hydroxybutylate cycle (M00375)
  Citrate cycle (TCA cycle, Krebs cycle) (M00009)
  Threonine biosynthesis, aspartate => homoserine => threonine (M00018)
  C5 isoprenoid biosynthesis, mevalonate pathway (M00095)
  Lycopene biosynthesis, geranylgeranyl-PP => lycopene (M00097)
  Propanoyl-CoA metabolism, propanoyl-CoA => succinyl-CoA (M00741)
  Ornithine biosynthesis, mediated by LysW, glutamate => ornithine (M00763)
  Glycine cleavage system (M00621)
  Pentose phosphate pathway, archaea, fructose-6P => ribose-5P (M00580)
  Leucine biosynthesis, 2-oxoisovalerate => 2-oxoisocaproate (M00432)
  CAM (Crassulacean acid metabolism), dark (M00168)
  Pyruvate oxidation, pyruvate => acetyl-CoA (M00307)
  Arginine biosynthesis, ornithine => arginine (M00844)
  dTDP-L-Rha biosynthesis, Glc-1P => dTDP-L-Rha (M00793)
  Molybdenum cofactor biosynthesis, GTP => molybdenum cofactor (M00880)
  UDP-GlcNAc biosynthesis, prokaryotes, Fru-6P => UDP-GlcNAc (M00909)
  Pyridoxal phosphate biosynthesis, R5P + glyceraldehyde-3P + glutamine => pyridoxal-P (M00916)
  Sulfur oxidation, tetrathionate intermediate (S4I) pathway, thiosulfate => sulfur + sulfate + thiosulfate (M00984)
  UDP-GalNAc biosynthesis, Fru-6P => UDP-GalNAc (M01002)
  Methylcitrate cycle (M00982)
  GDP-Man biosynthesis, Fru-6P => GDP-Man (M01000)
  Sulfur reduction, sulfur => sulfide (M00986)

## Related pathways
  Glycolysis / Gluconeogenesis; Citrate cycle (TCA cycle); Pentose phosphate pathway; Pentose and glucuronate interconversions; Fructose and mannose metabolism; Galactose metabolism; Fatty acid biosynthesis; Fatty acid degradation; Ubiquinone and other terpenoid-quinone biosynthesis; Oxidative phosphorylation; Arginine biosynthesis; Purine metabolism; Pyrimidine metabolism; Alanine, aspartate and glutamate metabolism; Glycine, serine and threonine metabolism; Monobactam biosynthesis; Cysteine and methionine metabolism; Valine, leucine and isoleucine degradation; Valine, leucine and isoleucine biosynthesis; Lysine biosynthesis; Lysine degradation; Arginine and proline metabolism; Histidine metabolism; Tyrosine metabolism; Phenylalanine metabolism; Chlorocyclohexane and chlorobenzene degradation; Benzoate degradation; Fluorobenzoate degradation; Tryptophan metabolism; Phenylalanine, tyrosine and tryptophan biosynthesis; Novobiocin biosynthesis; beta-Alanine metabolism; Taurine and hypotaurine metabolism; Selenocompound metabolism; Cyanoamino acid metabolism; Glutathione metabolism; Starch and sucrose metabolism; Other glycan degradation; Amino sugar and nucleotide sugar metabolism; Streptomycin biosynthesis; Polyketide sugar unit biosynthesis; Acarbose and validamycin biosynthesis; Biosynthesis of various nucleotide sugars; Teichoic acid biosynthesis; Glycerolipid metabolism; Inositol phosphate metabolism; Glycerophospholipid metabolism; Sulfoquinovose metabolism; Pyruvate metabolism; Toluene degradation; Aminobenzoate degradation; Glyoxylate and dicarboxylate metabolism; Nitrotoluene degradation; Propanoate metabolism; Butanoate metabolism; C5-Branched dibasic acid metabolism; One carbon pool by folate; Methane metabolism; Carbon fixation by Calvin cycle; Other carbon fixation pathways; Thiamine metabolism; Riboflavin metabolism; Vitamin B6 metabolism; Nicotinate and nicotinamide metabolism; Pantothenate and CoA biosynthesis; Biotin metabolism; Lipoic acid metabolism; Folate biosynthesis; Porphyrin metabolism; Terpenoid backbone biosynthesis; Carotenoid biosynthesis; Pinene, camphor and geraniol degradation; Nitrogen metabolism; Sulfur metabolism
